P_capillosus (behzadk/ParaGEM): Nitrogen metabolism
Organism: an organism or community that the file does not name
4 reactions and 1 gene.
The model file names no subsystems; reactions are grouped by the subsystem or pathway that their identifiers have in BiGG, VMH, KEGG or MetaCyc, so a group may be only a fragment of its pathway.

1. Carbamate kinase (CBMKr), EC 2.7.2.2
   ATP + CO2 + Ammonium ⇌ ADP + Carbamoyl phosphate + 2 H+  (cytosol)
   Genes: EDN00594_1

2. Nitric oxide reductase (rubredoxin) (NORRDX)
   2 H+ + 2 Nitric oxide + 2 Rubredoxin reduced → H2O + Nitrous oxide + 2 Rubredoxin oxidized  (cytosol)

3. Nitrite Reductase (Ubiquinole-8, periplasm) (NTRIR3pp)
   3 Ubiquinol-8 [cytosol] + 2 H+ [periplasm] + Nitrite [periplasm] → 3 Ubiquinone-8 [cytosol] + 2 H2O [periplasm] + Ammonium [periplasm]

4. Nitrite Reductase (Menaquinole-8, periplasm) (NTRIR4pp)
   3 Menaquinol 8 [cytosol] + 2 H+ [periplasm] + Nitrite [periplasm] → 3 Menaquinone 8 [cytosol] + 2 H2O [periplasm] + Ammonium [periplasm]